Pentose phosphate pathway in Lactococcus lactis subsp lactis Il1403 IL1403
Subsystem of EMBL GEMs Lactococcus lactis subsp lactis Il1403 IL1403, a genome-scale metabolic model of Lactococcus lactis subsp lactis Il1403 IL1403. It holds 10 reactions and 9 genes.
The model file names no subsystems; reactions are grouped by the subsystem or pathway that their identifiers have in BiGG, VMH, KEGG or MetaCyc, so a group may be only a fragment of its pathway.

reaction | equation | compartment | EC | gene rule | PMID
EDA: 2-dehydro-3-deoxy-phosphogluconate aldolase | 2-Dehydro-3-deoxy-D-gluconate 6-phosphate -> Glyceraldehyde 3-phosphate + Pyruvate | cytosol | 4.1.2.55 | NP_267782.1 | -
TALA: Transaldolase | Glyceraldehyde 3-phosphate + Sedoheptulose 7-phosphate <-> D-Erythrose 4-phosphate + D-Fructose 6-phosphate | cytosol | 2.2.1.2 | - | -
TKT2: Transketolase | D-Erythrose 4-phosphate + D-Xylulose 5-phosphate <-> D-Fructose 6-phosphate + Glyceraldehyde 3-phosphate | cytosol | 2.2.1.1 | NP_267781.1 | -
TKT1: Transketolase | Alpha-D-Ribose 5-phosphate + D-Xylulose 5-phosphate <-> Glyceraldehyde 3-phosphate + Sedoheptulose 7-phosphate | cytosol | 2.2.1.1 | NP_267781.1 | -
G6PDH2r: Glucose 6-phosphate dehydrogenase | D-Glucose 6-phosphate + NADP+ <-> 6-phospho-D-glucono-1,5-lactone + H+ + NADPH | cytosol | 1.1.1.49 | NP_268377.1 | -
PGL: 6-phosphogluconolactonase | 6-phospho-D-glucono-1,5-lactone + H2O -> 6-Phospho-D-gluconate + H+ | cytosol | 3.1.1.31 | NP_268311.1 | -
GND: Phosphogluconate dehydrogenase | 6-Phospho-D-gluconate + NADP+ -> CO2 + NADPH + D-Ribulose 5-phosphate | cytosol | 1.1.1.44 | NP_266778.1 or NP_268342.1 | -
RPE: Ribulose 5-phosphate 3-epimerase | D-Ribulose 5-phosphate <-> D-Xylulose 5-phosphate | cytosol | 5.1.3.1 | NP_268081.1 | -
RPI: Ribose-5-phosphate isomerase | Alpha-D-Ribose 5-phosphate <-> D-Ribulose 5-phosphate | cytosol | 5.3.1.6 | NP_268390.1 | -
G6PI: Glucose 6 phosphate isomerase | D-Glucose 6-phosphate <-> Beta D glucose 6 phosphate | cytosol | 5.3.1.9 | NP_268325.1 | -